Cardiolipin Biosynthesis CL(18:1(9Z)/18:0/16:1(9Z)/22:5(4Z,7Z,10Z,13Z,16Z)) (SMP0652553)

Organism: Rattus norvegicus
Category: Metabolite Pathway / Metabolic
Propagated by homology from SMP0214441

Summary
Cardiolipin (CL) is an important component of the inner mitochondrial membrane where it constitutes about 20% of the total lipid composition. It is essential for the optimal function of numerous enzymes that are involved in mitochondrial energy metabolism (Wikipedia). Cardiolipin biosynthesis occurs mainly in the mitochondria, but there also exists an alternative synthesis route for CDP-diacylglycerol that takes place in the endoplasmic reticulum. This second route may supplement this pathway. All membrane-localized enzymes are coloured dark green in the image. First, dihydroxyacetone phosphate (or glycerone phosphate) from glycolysis is used by the cytosolic enzyme glycerol-3-phosphate dehydrogenase [NAD(+)] to synthesize sn-glycerol 3-phosphate. Second, the mitochondrial outer membrane enzyme glycerol-3-phosphate acyltransferase esterifies an acyl-group to the sn-1 position of sn-glycerol 3-phosphate to form 1-acyl-sn-glycerol 3-phosphate (lysophosphatidic acid or LPA). Third, the enzyme 1-acyl-sn-glycerol-3-phosphate acyltransferase converts LPA into phosphatidic acid (PA or 1,2-diacyl-sn-glycerol 3-phosphate) by esterifying an acyl-group to the sn-2 position of the glycerol backbone. PA is then transferred to the inner mitochondrial membrane to continue cardiolipin synthesis. Fourth, magnesium-dependent phosphatidate cytidylyltransferase catalyzes the conversion of PA into CDP-diacylglycerol. Fifth, CDP-diacylglycerol--glycerol-3-phosphate 3-phosphatidyltransferase synthesizes phosphatidylglycerophosphate (PGP). Sixth, phosphatidylglycerophosphatase and protein-tyrosine phosphatase dephosphorylates PGP to form phosphatidylglycerol (PG). Last, cardiolipin synthase catalyzes the synthesis of cardiolipin by transferring a phosphatidyl group from a second CDP-diacylglycerol to PG. It requires a divalent metal cation cofactor.

References
PMID 15057822, PMID 22673903, PMID 15489334, PMID 15632090